Cardiolipin Biosynthesis CL(20:4(5Z,8Z,11Z,14Z)/22:5(4Z,7Z,10Z,13Z,16Z)/22:5(4Z,7Z,10Z,13Z,16Z)/22:6(4Z,7Z,10Z,13Z,16Z,19Z)) (SMP0072170, PW073186)

Organism: Mus musculus
Category: Metabolic

Description:
Cardiolipin (CL) is an important component of the inner mitochondrial membrane where it constitutes about 20% of the total lipid composition. It is essential for the optimal function of numerous enzymes that are involved in mitochondrial energy metabolism (Wikipedia). Cardiolipin biosynthesis occurs mainly in the mitochondria, but there also exists an alternative synthesis route for CDP-diacylglycerol that takes place in the endoplasmic reticulum. This second route may supplement this pathway. All membrane-localized enzymes are coloured dark green in the image. First, dihydroxyacetone phosphate (or glycerone phosphate) from glycolysis is used by the cytosolic enzyme glycerol-3-phosphate dehydrogenase [NAD(+)] to synthesize sn-glycerol 3-phosphate. Second, the mitochondrial outer membrane enzyme glycerol-3-phosphate acyltransferase esterifies an acyl-group to the sn-1 position of sn-glycerol 3-phosphate to form 1-acyl-sn-glycerol 3-phosphate (lysophosphatidic acid or LPA). Third, the enzyme 1-acyl-sn-glycerol-3-phosphate acyltransferase converts LPA into phosphatidic acid (PA or 1,2-diacyl-sn-glycerol 3-phosphate) by esterifying an acyl-group to the sn-2 position of the glycerol backbone. PA is then transferred to the inner mitochondrial membrane to continue cardiolipin synthesis. Fourth, magnesium-dependent phosphatidate cytidylyltransferase catalyzes the conversion of PA into CDP-diacylglycerol. Fifth, CDP-diacylglycerol--glycerol-3-phosphate 3-phosphatidyltransferase synthesizes phosphatidylglycerophosphate (PGP). Sixth, phosphatidylglycerophosphatase and protein-tyrosine phosphatase dephosphorylates PGP to form phosphatidylglycerol (PG). Last, cardiolipin synthase catalyzes the synthesis of cardiolipin by transferring a phosphatidyl group from a second CDP-diacylglycerol to PG. It requires a divalent metal cation cofactor.

Proteins:
Glycerol-3-phosphate acyltransferase 1, mitochondrial (Gpam, Q61586); Phosphatidylglycerophosphatase and protein-tyrosine phosphatase 1 (Ptpmt1, Q66GT5); CDP-diacylglycerol--glycerol-3-phosphate 3-phosphatidyltransferase, mitochondrial (Pgs1, Q8BHF7); Phosphatidate cytidylyltransferase 2 (Cds2, Q99L43); 1-acyl-sn-glycerol-3-phosphate acyltransferase epsilon (Agpat5, Q9D1E8); Cardiolipin synthase (CMP-forming) (Crls1, Q80ZM8); Glycerol-3-phosphate dehydrogenase [NAD(+)], cytoplasmic (Gpd1, P13707)

Metabolites:
Arachidonyl-CoA; CDP-DG(20:4(5Z,8Z,11Z,14Z)/22:5(4Z,7Z,10Z,13Z,16Z)); CDP-DG(22:5(4Z,7Z,10Z,13Z,16Z)/22:6(4Z,7Z,10Z,13Z,16Z,19Z)); CL(20:4(5Z,8Z,11Z,14Z)/22:5(4Z,7Z,10Z,13Z,16Z)/22:5(4Z,7Z,10Z,13Z,16Z)/22:6(4Z,7Z,10Z,13Z,16Z,19Z)); Coenzyme A; Cytidine monophosphate; Cytidine triphosphate; Dihydroxyacetone phosphate; Glycerol 3-phosphate; Hydrogen Ion; LPA(20:4(5Z,8Z,11Z,14Z)/0:0); NAD; NADH; Osbondoyl-CoA; PA(20:4(5Z,8Z,11Z,14Z)/22:5(4Z,7Z,10Z,13Z,16Z)); PG(20:4(5Z,8Z,11Z,14Z)/22:5(4Z,7Z,10Z,13Z,16Z)); PGP(20:4(5Z,8Z,11Z,14Z)/22:5(4Z,7Z,10Z,13Z,16Z)); Phosphate; Pyrophosphate; Water

Reactions:
1. NADH + Dihydroxyacetone phosphate + Hydrogen Ion => NAD + Glycerol 3-phosphate; enzyme: Glycerol-3-phosphate dehydrogenase [NAD(+)], cytoplasmic (Gpd1)
2. Arachidonyl-CoA + Glycerol 3-phosphate => Coenzyme A + LPA(20:4(5Z,8Z,11Z,14Z)/0:0); enzyme: Glycerol-3-phosphate acyltransferase 1, mitochondrial (Gpam)
3. Osbondoyl-CoA + LPA(20:4(5Z,8Z,11Z,14Z)/0:0) => Coenzyme A + PA(20:4(5Z,8Z,11Z,14Z)/22:5(4Z,7Z,10Z,13Z,16Z)); enzyme: 1-acyl-sn-glycerol-3-phosphate acyltransferase epsilon (Agpat5)
4. Transport: PA(20:4(5Z,8Z,11Z,14Z)/22:5(4Z,7Z,10Z,13Z,16Z)) [Mitochondrial Outer Membrane] => PA(20:4(5Z,8Z,11Z,14Z)/22:5(4Z,7Z,10Z,13Z,16Z)) [Mitochondrial Inner Membrane]
5. Cytidine triphosphate + PA(20:4(5Z,8Z,11Z,14Z)/22:5(4Z,7Z,10Z,13Z,16Z)) => Pyrophosphate + CDP-DG(20:4(5Z,8Z,11Z,14Z)/22:5(4Z,7Z,10Z,13Z,16Z)); enzyme: Phosphatidate cytidylyltransferase 2 (Cds2); EC 2.7.7.41
6. Glycerol 3-phosphate + CDP-DG(20:4(5Z,8Z,11Z,14Z)/22:5(4Z,7Z,10Z,13Z,16Z)) => Cytidine monophosphate + PGP(20:4(5Z,8Z,11Z,14Z)/22:5(4Z,7Z,10Z,13Z,16Z)); enzyme: CDP-diacylglycerol--glycerol-3-phosphate 3-phosphatidyltransferase, mitochondrial (Pgs1); EC 2.7.8.5
7. Water + PGP(20:4(5Z,8Z,11Z,14Z)/22:5(4Z,7Z,10Z,13Z,16Z)) => PG(20:4(5Z,8Z,11Z,14Z)/22:5(4Z,7Z,10Z,13Z,16Z)) + Phosphate; enzyme: Phosphatidylglycerophosphatase and protein-tyrosine phosphatase 1 (Ptpmt1)
8. PG(20:4(5Z,8Z,11Z,14Z)/22:5(4Z,7Z,10Z,13Z,16Z)) + CDP-DG(22:5(4Z,7Z,10Z,13Z,16Z)/22:6(4Z,7Z,10Z,13Z,16Z,19Z)) => Cytidine monophosphate + CL(20:4(5Z,8Z,11Z,14Z)/22:5(4Z,7Z,10Z,13Z,16Z)/22:5(4Z,7Z,10Z,13Z,16Z)/22:6(4Z,7Z,10Z,13Z,16Z,19Z)); enzyme: Cardiolipin synthase (CMP-forming) (Crls1)

Linked pathways:
Glycolysis via Dihydroxyacetone phosphate